# Biosynthesis of secondary metabolites - Opacimonas immobilis (part 1 of 2)
KEGG pathway oim01110
Organism: Opacimonas immobilis (Prokaryotes > Bacteria > other Gammaproteobacteria > Opacimonas)
The steps and any description are KEGG's general ones. This genome's genes are matched to them by orthology.
Only part of this genome's gene assignments is listed here.
Class: Pathway map

Histidine biosynthesis, PRPP => histidine (module M00026, complete in this genome):
(1) 5-Phospho-alpha-D-ribose 1-diphosphate <=> 1-(5-Phospho-D-ribosyl)-ATP. 1-(5-Phospho-D-ribosyl)-ATP + Diphosphate <=> ATP + 5-Phospho-alpha-D-ribose 1-diphosphate (R01071, EC 2.4.2.17). Catalysed by ATP phosphoribosyltransferase: hisG (ACM613_11225).
(2) 1-(5-Phospho-D-ribosyl)-ATP <=> Phosphoribosyl-AMP. 1-(5-Phospho-D-ribosyl)-ATP + H2O <=> Phosphoribosyl-AMP + Diphosphate (R04035, EC 3.6.1.31). Catalysed by phosphoribosyl-AMP cyclohydrolase / phosphoribosyl-ATP pyrophosphohydrolase: hisIE (ACM613_07540).
(3) Phosphoribosyl-AMP <=> 5-(5-Phospho-D-ribosylaminoformimino)-1-(5-phosphoribosyl)-imidazole-4-carboxamide. Phosphoribosyl-AMP + H2O <=> 5-(5-Phospho-D-ribosylaminoformimino)-1-(5-phosphoribosyl)-imidazole-4-carboxamide (R04037, EC 3.5.4.19). Catalysed by phosphoribosyl-AMP cyclohydrolase / phosphoribosyl-ATP pyrophosphohydrolase: hisIE.
(4) 5-(5-Phospho-D-ribosylaminoformimino)-1-(5-phosphoribosyl)-imidazole-4-carboxamide <=> N-(5'-Phospho-D-1'-ribulosylformimino)-5-amino-1-(5''-phospho-D-ribosyl)-4-imidazolecarboxamide. Reaction R04640.
(5) N-(5'-Phospho-D-1'-ribulosylformimino)-5-amino-1-(5''-phospho-D-ribosyl)-4-imidazolecarboxamide <=> D-erythro-1-(Imidazol-4-yl)glycerol 3-phosphate. N-(5'-Phospho-D-1'-ribulosylformimino)-5-amino-1-(5''-phospho-D-ribosyl)-4-imidazolecarboxamide + L-Glutamine <=> D-erythro-1-(Imidazol-4-yl)glycerol 3-phosphate + 1-(5'-Phosphoribosyl)-5-amino-4-imidazolecarboxamide + L-Glutamate (R04558, EC 4.3.2.10). Catalysed by imidazole glycerol-phosphate synthase subunit HisF: hisF (ACM613_07545); imidazole glycerol-phosphate synthase subunit HisH: hisH (ACM613_11245).
(6) D-erythro-1-(Imidazol-4-yl)glycerol 3-phosphate <=> 3-(Imidazol-4-yl)-2-oxopropyl phosphate. D-erythro-1-(Imidazol-4-yl)glycerol 3-phosphate <=> 3-(Imidazol-4-yl)-2-oxopropyl phosphate + H2O (R03457, EC 4.2.1.19). Catalysed by imidazoleglycerol-phosphate dehydratase / histidinol-phosphatase: hisB (ACM613_11240).
(7) 3-(Imidazol-4-yl)-2-oxopropyl phosphate <=> L-Histidinol phosphate. L-Histidinol phosphate + 2-Oxoglutarate <=> 3-(Imidazol-4-yl)-2-oxopropyl phosphate + L-Glutamate (R03243, EC 2.6.1.9). Catalysed by histidinol-phosphate aminotransferase: hisC (ACM613_11235).
(8) L-Histidinol phosphate <=> L-Histidinol. L-Histidinol phosphate + H2O <=> L-Histidinol + Orthophosphate (R03013, EC 3.1.3.15). Catalysed by imidazoleglycerol-phosphate dehydratase / histidinol-phosphatase: hisB.
(9) L-Histidinol <=> L-Histidinal. L-Histidinol + NAD+ <=> L-Histidinal + NADH + H+ (R03012, EC 1.1.1.23). Catalysed by histidinol dehydrogenase: hisD (ACM613_11230).
(10) L-Histidinal <=> L-Histidine. L-Histidinal + H2O + NAD+ <=> L-Histidine + NADH + H+ (R01163, EC 1.1.1.23). Catalysed by histidinol dehydrogenase: hisD.

Heme biosynthesis, plants and bacteria, glutamate => heme (module M00121, complete in this genome):
(1) L-Glutamate <=> L-Glutamyl-tRNA(Glu). tRNA(Glu) + L-Glutamate + ATP <=> L-Glutamyl-tRNA(Glu) + Diphosphate + AMP (R05578, EC 6.1.1.17). Catalysed by glutamyl-tRNA synthetase: gltX (ACM613_09950).
(2) L-Glutamyl-tRNA(Glu) <=> (S)-4-Amino-5-oxopentanoate. L-Glutamyl-tRNA(Glu) + NADPH + H+ <=> (S)-4-Amino-5-oxopentanoate + tRNA(Glu) + NADP+ (R04109, EC 1.2.1.70). Catalysed by glutamyl-tRNA reductase: hemA (ACM613_09505).
(3) (S)-4-Amino-5-oxopentanoate <=> 5-Aminolevulinate. 5-Aminolevulinate <=> (S)-4-Amino-5-oxopentanoate (R02272, EC 5.4.3.8). Catalysed by glutamate-1-semialdehyde 2,1-aminomutase: hemL (ACM613_01640).
(4) 5-Aminolevulinate <=> Porphobilinogen. 2 5-Aminolevulinate <=> Porphobilinogen + 2 H2O (R00036, EC 4.2.1.24). Catalysed by porphobilinogen synthase: hemB (ACM613_04615).
(5) Porphobilinogen <=> Hydroxymethylbilane. 4 Porphobilinogen + H2O <=> Hydroxymethylbilane + 4 Ammonia (R00084, EC 2.5.1.61). Catalysed by hydroxymethylbilane synthase: hemC (ACM613_03620).
(6) Hydroxymethylbilane <=> Uroporphyrinogen III. Reaction R03165.
(7) Uroporphyrinogen III <=> Coproporphyrinogen III. Uroporphyrinogen III <=> Coproporphyrinogen III + 4 CO2 (R03197, EC 4.1.1.37). Catalysed by uroporphyrinogen decarboxylase: hemE (ACM613_04075).
(8) Coproporphyrinogen III <=> Protoporphyrinogen IX. Coproporphyrinogen III + Oxygen <=> Protoporphyrinogen IX + 2 CO2 + 2 H2O (R03220, EC 1.3.3.3). Catalysed by coproporphyrinogen III oxidase: hemF (ACM613_03410). Alternatively: Coproporphyrinogen III + 2 S-Adenosyl-L-methionine <=> Protoporphyrinogen IX + 2 CO2 + 2 L-Methionine + 2 5'-Deoxyadenosine (R06895, EC 1.3.98.3). Catalysed by oxygen-independent coproporphyrinogen III oxidase: hemN (ACM613_10825).
(9) Protoporphyrinogen IX => Protoporphyrin. Reaction R03222 or R09489 or R12605.
(10) Protoporphyrin <=> Heme. Protoporphyrin + Fe2+ <=> Heme + 2 H+ (R00310, EC 4.98.1.1). Catalysed by protoporphyrin/coproporphyrin ferrochelatase: hemH (ACM613_04135).

Valine/isoleucine biosynthesis, pyruvate => valine / 2-oxobutanoate => isoleucine (module M00019, complete in this genome):
(1) Pyruvate <=> (S)-2-Acetolactate. (S)-2-Acetolactate + CO2 <=> 2 Pyruvate (R00226, EC 2.2.1.6). Catalysed by acetolactate synthase I/III small subunit: ilvN (ACM613_01365).
(2) (S)-2-Acetolactate <=> 3-Hydroxy-3-methyl-2-oxobutanoic acid (R05071, EC 1.1.1.86). Catalysed by ketol-acid reductoisomerase: ilvC (ACM613_02610).
(3) 3-Hydroxy-3-methyl-2-oxobutanoic acid <=> (R)-2,3-Dihydroxy-3-methylbutanoate. (R)-2,3-Dihydroxy-3-methylbutanoate + NADP+ <=> 3-Hydroxy-3-methyl-2-oxobutanoic acid + NADPH + H+ (R04440, EC 1.1.1.86). Catalysed by ketol-acid reductoisomerase: ilvC.
  Alternative to steps 2-3: (S)-2-Acetolactate => (R)-2,3-Dihydroxy-3-methylbutanoate. (R)-2,3-Dihydroxy-3-methylbutanoate + NADP+ <=> (S)-2-Acetolactate + NADPH + H+ (R04439, EC 1.1.1.86). Catalysed by ketol-acid reductoisomerase: ilvC.
(4) (R)-2,3-Dihydroxy-3-methylbutanoate <=> 3-Methyl-2-oxobutanoic acid. (R)-2,3-Dihydroxy-3-methylbutanoate <=> 3-Methyl-2-oxobutanoic acid + H2O (R04441, EC 4.2.1.9). Catalysed by dihydroxy-acid dehydratase: ilvD (ACM613_02590).
(5) 3-Methyl-2-oxobutanoic acid <=> L-Valine. Reaction R01214.
(6) New starting compound: 2-Oxobutanoate <=> (S)-2-Aceto-2-hydroxybutanoate. Pyruvate + 2-Oxobutanoate <=> (S)-2-Aceto-2-hydroxybutanoate + CO2 (R08648, EC 2.2.1.6). Catalysed by acetolactate synthase I/III small subunit: ilvN.
(7) (S)-2-Aceto-2-hydroxybutanoate <=> (R)-3-Hydroxy-3-methyl-2-oxopentanoate (R05069, EC 1.1.1.86). Catalysed by ketol-acid reductoisomerase: ilvC.
(8) (R)-3-Hydroxy-3-methyl-2-oxopentanoate <=> (R)-2,3-Dihydroxy-3-methylpentanoate. (R)-2,3-Dihydroxy-3-methylpentanoate + NADP+ <=> (R)-3-Hydroxy-3-methyl-2-oxopentanoate + NADPH + H+ (R05068, EC 1.1.1.86). Catalysed by ketol-acid reductoisomerase: ilvC.
(9) (R)-2,3-Dihydroxy-3-methylpentanoate <=> (S)-3-Methyl-2-oxopentanoic acid. (R)-2,3-Dihydroxy-3-methylpentanoate <=> (S)-3-Methyl-2-oxopentanoic acid + H2O (R05070, EC 4.2.1.9). Catalysed by dihydroxy-acid dehydratase: ilvD.
(10) (S)-3-Methyl-2-oxopentanoic acid <=> L-Isoleucine. Reaction R02199.

C5 isoprenoid biosynthesis, non-mevalonate pathway (module M00096, complete in this genome):
(1) D-Glyceraldehyde 3-phosphate + Pyruvate <=> 1-Deoxy-D-xylulose 5-phosphate. Pyruvate + D-Glyceraldehyde 3-phosphate <=> 1-Deoxy-D-xylulose 5-phosphate + CO2 (R05636, EC 2.2.1.7). Catalysed by 1-deoxy-D-xylulose-5-phosphate synthase: dxs (ACM613_06590).
(2) 1-Deoxy-D-xylulose 5-phosphate <=> 2-C-Methyl-D-erythritol 4-phosphate. 2-C-Methyl-D-erythritol 4-phosphate + NADP+ <=> 1-Deoxy-D-xylulose 5-phosphate + NADPH + H+ (R05688, EC 1.1.1.267). Catalysed by 1-deoxy-D-xylulose-5-phosphate reductoisomerase: ispC (ACM613_11490).
(3) 2-C-Methyl-D-erythritol 4-phosphate <=> 4-(Cytidine 5'-diphospho)-2-C-methyl-D-erythritol. Reaction R05633.
(4) 4-(Cytidine 5'-diphospho)-2-C-methyl-D-erythritol <=> 2-Phospho-4-(cytidine 5'-diphospho)-2-C-methyl-D-erythritol. 4-(Cytidine 5'-diphospho)-2-C-methyl-D-erythritol + ATP <=> 2-Phospho-4-(cytidine 5'-diphospho)-2-C-methyl-D-erythritol + ADP (R05634, EC 2.7.1.148). Catalysed by 4-diphosphocytidyl-2-C-methyl-D-erythritol kinase: ispE (ACM613_09515).
(5) 2-Phospho-4-(cytidine 5'-diphospho)-2-C-methyl-D-erythritol <=> 2-C-Methyl-D-erythritol 2,4-cyclodiphosphate. 2-Phospho-4-(cytidine 5'-diphospho)-2-C-methyl-D-erythritol <=> 2-C-Methyl-D-erythritol 2,4-cyclodiphosphate + CMP (R05637, EC 4.6.1.12). Catalysed by 2-C-methyl-D-erythritol 2,4-cyclodiphosphate synthase: ispF (ACM613_04920).
(6) 2-C-Methyl-D-erythritol 2,4-cyclodiphosphate <=> 1-Hydroxy-2-methyl-2-butenyl 4-diphosphate. 2-C-Methyl-D-erythritol 2,4-cyclodiphosphate + 2 Reduced ferredoxin <=> 1-Hydroxy-2-methyl-2-butenyl 4-diphosphate + H2O + 2 Oxidized ferredoxin (R08689, EC 1.17.7.1). Catalysed by (E)-4-hydroxy-3-methylbut-2-enyl-diphosphate synthase: ispG (ACM613_06200). Alternatively: 1-Hydroxy-2-methyl-2-butenyl 4-diphosphate + H2O + Oxidized flavodoxin <=> 2-C-Methyl-D-erythritol 2,4-cyclodiphosphate + Reduced flavodoxin (R10859, EC 1.17.7.3). Catalysed by (E)-4-hydroxy-3-methylbut-2-enyl-diphosphate synthase: ispG.
(7) 1-Hydroxy-2-methyl-2-butenyl 4-diphosphate <=> Isopentenyl diphosphate. 1-Hydroxy-2-methyl-2-butenyl 4-diphosphate + 2 Reduced ferredoxin + 2 H+ <=> Isopentenyl diphosphate + 2 Oxidized ferredoxin + H2O (R05884, EC 1.17.7.4). Catalysed by 4-hydroxy-3-methylbut-2-en-1-yl diphosphate reductase: ispH (ACM613_06395).
(8) Isopentenyl diphosphate <=> Dimethylallyl diphosphate (R01123, EC 5.3.3.2). Catalysed by isopentenyl-diphosphate Delta-isomerase: idi (ACM613_00260).

Shikimate pathway, phosphoenolpyruvate + erythrose-4P => chorismate (module M00022, complete in this genome):
(1) Phosphoenolpyruvate + D-Erythrose 4-phosphate <=> 2-Dehydro-3-deoxy-D-arabino-heptonate 7-phosphate. Reaction R01826.
(2) 2-Dehydro-3-deoxy-D-arabino-heptonate 7-phosphate <=> 3-Dehydroquinate. 2-Dehydro-3-deoxy-D-arabino-heptonate 7-phosphate <=> 3-Dehydroquinate + Orthophosphate (R03083, EC 4.2.3.4). Catalysed by 3-dehydroquinate synthase: aroB (ACM613_01535).
(3) 3-Dehydroquinate <=> 3-Dehydroshikimate. 3-Dehydroquinate <=> 3-Dehydroshikimate + H2O (R03084, EC 4.2.1.10). Catalysed by 3-dehydroquinate dehydratase II: aroQ (ACM613_02185).
(4) 3-Dehydroshikimate <=> Shikimate. Shikimate + NADP+ <=> 3-Dehydroshikimate + NADPH + H+ (R02413, EC 1.1.1.25). Catalysed by shikimate dehydrogenase: aroE (ACM613_03420).
(5) Shikimate <=> Shikimate 3-phosphate. ATP + Shikimate <=> ADP + Shikimate 3-phosphate (R02412, EC 2.7.1.71). Catalysed by shikimate kinase: aroK (ACM613_01530).
(6) Shikimate 3-phosphate <=> 5-O-(1-Carboxyvinyl)-3-phosphoshikimate. Phosphoenolpyruvate + Shikimate 3-phosphate <=> Orthophosphate + 5-O-(1-Carboxyvinyl)-3-phosphoshikimate (R03460, EC 2.5.1.19). Catalysed by 3-phosphoshikimate 1-carboxyvinyltransferase: aroA (ACM613_08495).
(7) 5-O-(1-Carboxyvinyl)-3-phosphoshikimate <=> Chorismate. 5-O-(1-Carboxyvinyl)-3-phosphoshikimate <=> Chorismate + Orthophosphate (R01714, EC 4.2.3.5). Catalysed by chorismate synthase: aroC (ACM613_07070).

Riboflavin biosynthesis, plants and bacteria, GTP => riboflavin/FMN/FAD (module M00125, complete in this genome):
(1) GTP <=> 2,5-Diamino-6-(5-phospho-D-ribosylamino)pyrimidin-4(3H)-one. GTP + 4 H2O <=> Formate + 2,5-Diamino-6-(5-phospho-D-ribosylamino)pyrimidin-4(3H)-one + 2 Orthophosphate (R00425, EC 3.5.4.25). Catalysed by GTP cyclohydrolase II: ribA (ACM613_03830); 3,4-dihydroxy 2-butanone 4-phosphate synthase / GTP cyclohydrolase II: ribBA (ACM613_06565).
(2) 2,5-Diamino-6-(5-phospho-D-ribosylamino)pyrimidin-4(3H)-one <=> 5-Amino-6-(5'-phosphoribosylamino)uracil. 2,5-Diamino-6-(5-phospho-D-ribosylamino)pyrimidin-4(3H)-one + H2O <=> 5-Amino-6-(5'-phosphoribosylamino)uracil + Ammonia (R03459, EC 3.5.4.26). Catalysed by diaminohydroxyphosphoribosylaminopyrimidine deaminase / 5-amino-6-(5-phosphoribosylamino)uracil reductase: ribD (ACM613_06555).
(3) 5-Amino-6-(5'-phosphoribosylamino)uracil <=> 5-Amino-6-(5'-phospho-D-ribitylamino)uracil. 5-Amino-6-(5'-phospho-D-ribitylamino)uracil + NADP+ <=> 5-Amino-6-(5'-phosphoribosylamino)uracil + NADPH + H+ (R03458, EC 1.1.1.193). Catalysed by diaminohydroxyphosphoribosylaminopyrimidine deaminase / 5-amino-6-(5-phosphoribosylamino)uracil reductase: ribD.
(4) 5-Amino-6-(5'-phospho-D-ribitylamino)uracil <=> 5-Amino-6-(1-D-ribitylamino)uracil. Reaction R07280.
(5) New starting compound: D-Ribulose 5-phosphate <=> L-3,4-Dihydroxybutan-2-one 4-phosphate. D-Ribulose 5-phosphate <=> L-3,4-Dihydroxybutan-2-one 4-phosphate + Formate (R07281, EC 4.1.99.12). Catalysed by 3,4-dihydroxy 2-butanone 4-phosphate synthase / GTP cyclohydrolase II: ribBA.
(6) 5-Amino-6-(1-D-ribitylamino)uracil + L-3,4-Dihydroxybutan-2-one 4-phosphate <=> 6,7-Dimethyl-8-(D-ribityl)lumazine. 5-Amino-6-(1-D-ribitylamino)uracil + L-3,4-Dihydroxybutan-2-one 4-phosphate <=> 6,7-Dimethyl-8-(D-ribityl)lumazine + 2 H2O + Orthophosphate (R04457, EC 2.5.1.78). Catalysed by 6,7-dimethyl-8-ribityllumazine synthase: ribE (ACM613_06570).
(7) 6,7-Dimethyl-8-(D-ribityl)lumazine <=> Riboflavin. Reaction R00066.
(8) Riboflavin <=> FMN. Reaction R00549.
(9) FMN <=> FAD. Reaction R00161.

Glyoxylate cycle (module M00012, complete in this genome):
(1) Acetyl-CoA + Oxaloacetate <=> Citrate. Citrate + CoA <=> Acetyl-CoA + H2O + Oxaloacetate (R00351, EC 2.3.3.5). Catalysed by 2-methylcitrate synthase: prpC (ACM613_00430).
(2) Citrate <=> cis-Aconitate. Citrate <=> cis-Aconitate + H2O (R01325, EC 4.2.1.3). Catalysed by aconitate hydratase A / 2-methylisocitrate dehydratase: acnA (ACM613_02900).
(3) cis-Aconitate <=> Isocitrate. Isocitrate <=> cis-Aconitate + H2O (R01900, EC 4.2.1.3). Catalysed by aconitate hydratase A / 2-methylisocitrate dehydratase: acnA.
(4) Isocitrate <=> Glyoxylate. Reaction R00479.
(5) Acetyl-CoA + Glyoxylate => (S)-Malate. Reaction R00472 or R00473 then R10612.
(6) (S)-Malate <=> Oxaloacetate. (S)-Malate + NAD+ <=> Oxaloacetate + NADH + H+ (R00342, EC 1.1.1.37). Catalysed by malate dehydrogenase: mdh (ACM613_01090).

Leucine biosynthesis, 2-oxoisovalerate => 2-oxoisocaproate (module M00432, complete in this genome):
(1) 3-Methyl-2-oxobutanoic acid + Acetyl-CoA <=> alpha-Isopropylmalate. alpha-Isopropylmalate + CoA <=> Acetyl-CoA + 3-Methyl-2-oxobutanoic acid + H2O (R01213, EC 2.3.3.13). Catalysed by 2-isopropylmalate synthase: leuA (ACM613_11710).
(2) alpha-Isopropylmalate <=> (2R,3S)-3-Isopropylmalate. alpha-Isopropylmalate <=> 2-Isopropylmaleate + H2O (R03968, EC 4.2.1.33). Catalysed by 3-isopropylmalate/(R)-2-methylmalate dehydratase large subunit: leuC (ACM613_11720); 3-isopropylmalate/(R)-2-methylmalate dehydratase small subunit: leuD (ACM613_11725). Then: (2R,3S)-3-Isopropylmalate <=> 2-Isopropylmaleate + H2O (R04001, EC 4.2.1.33). Catalysed by 3-isopropylmalate/(R)-2-methylmalate dehydratase large subunit: leuC; 3-isopropylmalate/(R)-2-methylmalate dehydratase small subunit: leuD.
(3) (2R,3S)-3-Isopropylmalate => 4-Methyl-2-oxopentanoate. (2R,3S)-3-Isopropylmalate + NAD+ <=> (2S)-2-Isopropyl-3-oxosuccinate + NADH + H+ (R04426, EC 1.1.1.85). Catalysed by 3-isopropylmalate dehydrogenase: leuB (ACM613_11715). Then: 4-Methyl-2-oxopentanoate + CO2 <=> (2S)-2-Isopropyl-3-oxosuccinate (R01652). Non-enzymatic.

Tryptophan biosynthesis, chorismate => tryptophan (module M00023, complete in this genome):
(1) Chorismate <=> Anthranilate. Chorismate + Ammonia <=> Anthranilate + Pyruvate + H2O (R00985, EC 4.1.3.27). Catalysed by anthranilate synthase component II: ACM613_01575. Alternatively: Chorismate + L-Glutamine <=> Anthranilate + Pyruvate + L-Glutamate (R00986, EC 4.1.3.27). Catalysed by anthranilate synthase component II: ACM613_01575.
(2) Anthranilate <=> N-(5-Phospho-D-ribosyl)anthranilate. Reaction R01073.
(3) N-(5-Phospho-D-ribosyl)anthranilate <=> 1-(2-Carboxyphenylamino)-1-deoxy-D-ribulose 5-phosphate. Reaction R03509.
(4) 1-(2-Carboxyphenylamino)-1-deoxy-D-ribulose 5-phosphate <=> Indoleglycerol phosphate. Reaction R03508.
(5) Indoleglycerol phosphate <=> L-Tryptophan. L-Serine + Indoleglycerol phosphate <=> L-Tryptophan + D-Glyceraldehyde 3-phosphate + H2O (R02722, EC 4.2.1.20). Catalysed by tryptophan synthase alpha chain: trpA (ACM613_09780).

Zeaxanthin biosynthesis, lycopene => beta-carotene => zeaxanthin (module M01045, complete in this genome):
(1) Lycopene <=> gamma-Carotene. Reaction R05341.
(2) gamma-Carotene <=> beta-Carotene. Reaction R03824.
(3) beta-Carotene <=> beta-Cryptoxanthin. beta-Carotene + 2 Reduced ferredoxin + H+ + Oxygen <=> beta-Cryptoxanthin + 2 Oxidized ferredoxin + H2O (R07558, EC 1.14.13.-). Catalysed by beta-carotene hydroxylase: ACM613_02200.
(4) beta-Cryptoxanthin <=> Zeaxanthin. beta-Cryptoxanthin + 2 Reduced ferredoxin + H+ + Oxygen <=> Zeaxanthin + 2 Oxidized ferredoxin + H2O (R07559, EC 1.14.13.-). Catalysed by beta-carotene hydroxylase: ACM613_02200.

Siroheme biosynthesis, glutamyl-tRNA => siroheme (module M00846, partly present):
(1) L-Glutamyl-tRNA(Glu) <=> (S)-4-Amino-5-oxopentanoate. Reaction R04109 (hemA), as in step 2 of module M00121.
(2) (S)-4-Amino-5-oxopentanoate <=> 5-Aminolevulinate. Reaction R02272 (hemL), as in step 3 of module M00121.
(3) 5-Aminolevulinate <=> Porphobilinogen. Reaction R00036 (hemB), as in step 4 of module M00121.
(4) Porphobilinogen <=> Hydroxymethylbilane. Reaction R00084 (hemC), as in step 5 of module M00121.
(5) Hydroxymethylbilane <=> Uroporphyrinogen III. Reaction R03165.
(6) Uroporphyrinogen III <=> Precorrin 2. 2 S-Adenosyl-L-methionine + Uroporphyrinogen III <=> 2 S-Adenosyl-L-homocysteine + Precorrin 2 (R03194, EC 2.1.1.107). Catalysed by uroporphyrin-III C-methyltransferase / precorrin-2 dehydrogenase / sirohydrochlorin ferrochelatase: cysG (ACM613_04795).
(7) Precorrin 2 <=> Sirohydrochlorin. Precorrin 2 + NAD+ <=> Sirohydrochlorin + NADH + H+ (R03947, EC 1.3.1.76). Catalysed by uroporphyrin-III C-methyltransferase / precorrin-2 dehydrogenase / sirohydrochlorin ferrochelatase: cysG.
(8) Sirohydrochlorin <=> Siroheme. Siroheme + 2 H+ <=> Fe2+ + Sirohydrochlorin (R02864, EC 4.99.1.4). Catalysed by uroporphyrin-III C-methyltransferase / precorrin-2 dehydrogenase / sirohydrochlorin ferrochelatase: cysG.

Lysine biosynthesis, DAP aminotransferase pathway, aspartate => lysine (module M00527, partly present):
(1) L-Aspartate <=> 4-Phospho-L-aspartate. ATP + L-Aspartate <=> ADP + 4-Phospho-L-aspartate (R00480, EC 2.7.2.4). Catalysed by aspartate kinase: lysC (ACM613_05255); bifunctional aspartokinase / homoserine dehydrogenase 1: thrA (ACM613_05465).
(2) 4-Phospho-L-aspartate <=> L-Aspartate 4-semialdehyde. Reaction R02291.
(3) L-Aspartate 4-semialdehyde <=> (2S,4S)-4-Hydroxy-2,3,4,5-tetrahydrodipicolinate. L-Aspartate 4-semialdehyde + Pyruvate <=> (2S,4S)-4-Hydroxy-2,3,4,5-tetrahydrodipicolinate + H2O (R10147, EC 4.3.3.7). Catalysed by 4-hydroxy-tetrahydrodipicolinate synthase: dapA (ACM613_09050).
(4) (2S,4S)-4-Hydroxy-2,3,4,5-tetrahydrodipicolinate <=> 2,3,4,5-Tetrahydrodipicolinate. 2,3,4,5-Tetrahydrodipicolinate + NAD+ + H2O <=> (2S,4S)-4-Hydroxy-2,3,4,5-tetrahydrodipicolinate + NADH + H+ (R04198, EC 1.17.1.8). Catalysed by 4-hydroxy-tetrahydrodipicolinate reductase: dapB (ACM613_09635). Alternatively: 2,3,4,5-Tetrahydrodipicolinate + NADP+ + H2O <=> (2S,4S)-4-Hydroxy-2,3,4,5-tetrahydrodipicolinate + NADPH + H+ (R04199, EC 1.17.1.8). Catalysed by 4-hydroxy-tetrahydrodipicolinate reductase: dapB.
(5) 2,3,4,5-Tetrahydrodipicolinate <=> LL-2,6-Diaminoheptanedioate. Reaction R07613.
(6) LL-2,6-Diaminoheptanedioate <=> meso-2,6-Diaminoheptanedioate (R02735, EC 5.1.1.7). Catalysed by diaminopimelate epimerase: dapF (ACM613_03780).
(7) meso-2,6-Diaminoheptanedioate <=> L-Lysine. meso-2,6-Diaminoheptanedioate <=> L-Lysine + CO2 (R00451, EC 4.1.1.20). Catalysed by diaminopimelate decarboxylase: lysA (ACM613_03775).

Threonine biosynthesis, aspartate => homoserine => threonine (module M00018, partly present):
(1) L-Aspartate <=> 4-Phospho-L-aspartate. Reaction R00480 (lysC, thrA), as in step 1 of module M00527.
(2) 4-Phospho-L-aspartate <=> L-Aspartate 4-semialdehyde. Reaction R02291.
(3) L-Aspartate 4-semialdehyde <=> L-Homoserine. L-Homoserine + NAD+ <=> L-Aspartate 4-semialdehyde + NADH + H+ (R01773, EC 1.1.1.3). Catalysed by bifunctional aspartokinase / homoserine dehydrogenase 1: thrA. Alternatively: L-Homoserine + NADP+ <=> L-Aspartate 4-semialdehyde + NADPH + H+ (R01775, EC 1.1.1.3). Catalysed by bifunctional aspartokinase / homoserine dehydrogenase 1: thrA.
(4) L-Homoserine <=> O-Phospho-L-homoserine. ATP + L-Homoserine <=> ADP + O-Phospho-L-homoserine (R01771, EC 2.7.1.39). Catalysed by homoserine kinase: thrB (ACM613_05470).
(5) O-Phospho-L-homoserine <=> L-Threonine. O-Phospho-L-homoserine + H2O <=> L-Threonine + Orthophosphate (R01466, EC 4.2.3.1). Catalysed by threonine synthase: thrC (ACM613_05475).

Ubiquinone biosynthesis, O2-independent, prokaryotes, chorismate (+ polyprenyl-PP) => ubiquinol (module M00989, partly present):
(1) Chorismate <=> 4-Hydroxybenzoate. Reaction R01302.
(2) 4-Hydroxybenzoate + all-trans-Polyprenyl diphosphate <=> 4-Hydroxy-3-polyprenylbenzoate. all-trans-Polyprenyl diphosphate + 4-Hydroxybenzoate <=> 4-Hydroxy-3-polyprenylbenzoate + Diphosphate (R05000, EC 2.5.1.39). Catalysed by 4-hydroxybenzoate polyprenyltransferase: ubiA (ACM613_03585).
(3) 4-Hydroxy-3-polyprenylbenzoate <=> 2-Polyprenylphenol. 2-Polyprenylphenol + CO2 <=> 4-Hydroxy-3-polyprenylbenzoate (R04985, EC 4.1.1.98). Catalysed by 4-hydroxy-3-polyprenylbenzoate decarboxylase: ubiD (ACM613_01350).
(4) 2-Polyprenylphenol <=> 2-Polyprenyl-6-hydroxyphenol. Reaction R13439.
(5) 2-Polyprenyl-6-hydroxyphenol <=> 2-Polyprenyl-6-methoxyphenol. 2-Polyprenyl-6-hydroxyphenol + S-Adenosyl-L-methionine <=> 2-Polyprenyl-6-methoxyphenol + S-Adenosyl-L-homocysteine (R08769, EC 2.1.1.222). Catalysed by 2-polyprenyl-6-hydroxyphenyl methylase / 3-demethylubiquinone-9 3-methyltransferase: ubiG (ACM613_04155), ubiG (ACM613_08480).
(6) 2-Polyprenyl-6-methoxyphenol <=> 2-Methoxy-6-all-trans-polyprenyl-1,4-benzoquinol. Reaction R13440.
(7) 2-Methoxy-6-all-trans-polyprenyl-1,4-benzoquinol <=> 5-Methoxy-2-methyl-3-(all-trans-polyprenyl)benzene-1,4-diol. S-Adenosyl-L-methionine + 2-Methoxy-6-all-trans-polyprenyl-1,4-benzoquinol <=> S-Adenosyl-L-homocysteine + 5-Methoxy-2-methyl-3-(all-trans-polyprenyl)benzene-1,4-diol (R09737, EC 2.1.1.201). Catalysed by demethylmenaquinone methyltransferase / 2-methoxy-6-polyprenyl-1,4-benzoquinol methylase: ubiE (ACM613_04575).
(8) 5-Methoxy-2-methyl-3-(all-trans-polyprenyl)benzene-1,4-diol <=> 3-Demethylubiquinol. Reaction R13441.
(9) 3-Demethylubiquinol <=> Ubiquinol. S-Adenosyl-L-methionine + 3-Demethylubiquinol <=> S-Adenosyl-L-homocysteine + Ubiquinol (R12657, EC 2.1.1.64). Catalysed by 2-polyprenyl-6-hydroxyphenyl methylase / 3-demethylubiquinone-9 3-methyltransferase: ubiG.

Trehalose biosynthesis, D-glucose-1P => trehalose (module M00565, partly present):
(1) D-Glucose 1-phosphate <=> ADP-glucose. ATP + D-Glucose 1-phosphate <=> Diphosphate + ADP-glucose (R00948, EC 2.7.7.27). Catalysed by glucose-1-phosphate adenylyltransferase: glgC (ACM613_09265).
(2) ADP-glucose <=> Amylose. ADP-glucose + Amylose <=> ADP + Amylose (R02421, EC 2.4.1.21). Catalysed by starch synthase: glgA (ACM613_03855).
(3) Amylose <=> Starch (R02110, EC 2.4.1.18). Catalysed by 1,4-alpha-glucan branching enzyme: glgB (ACM613_10565).
(4) Starch <=> Maltodextrin. Starch + n H2O <=> (n+1) Maltodextrin (R11261, EC 3.2.1.68). Catalysed by isoamylase: glgX (ACM613_10560).
(5) Maltodextrin <=> 1-alpha-D-[(1->4)-alpha-D-Glucosyl](n-1)-alpha-D-glucopyranoside. Reaction R01824.
(6) 1-alpha-D-[(1->4)-alpha-D-Glucosyl](n-1)-alpha-D-glucopyranoside <=> alpha,alpha-Trehalose. Reaction R11256.

Phenylalanine biosynthesis, chorismate => phenylpyruvate => phenylalanine (module M00024, partly present):
(1) Chorismate <=> Prephenate (R01715, EC 5.4.99.5). Catalysed by chorismate mutase / prephenate dehydratase: pheA (ACM613_11390); chorismate mutase / prephenate dehydrogenase: tyrA (ACM613_11395).
(2) Prephenate <=> Phenylpyruvate. Prephenate <=> Phenylpyruvate + H2O + CO2 (R01373, EC 4.2.1.51). Catalysed by chorismate mutase / prephenate dehydratase: pheA.
(3) Phenylpyruvate <=> L-Phenylalanine. L-Phenylalanine + 2-Oxoglutarate <=> Phenylpyruvate + L-Glutamate (R00694, EC 2.6.1.9). Catalysed by histidinol-phosphate aminotransferase: hisC.

Ornithine-ammonia cycle (module M00978, partly present):
(1) Ammonia <=> L-Glutamine. ATP + L-Glutamate + Ammonia <=> ADP + Orthophosphate + L-Glutamine (R00253, EC 6.3.1.2). Catalysed by glutamine synthetase: glnA (ACM613_00350).
(2) L-Glutamine <=> Carbamoyl phosphate. 2 ATP + L-Glutamine + HCO3- + H2O <=> 2 ADP + Orthophosphate + L-Glutamate + Carbamoyl phosphate (R00575, EC 6.3.5.5). Catalysed by carbamoyl-phosphate synthase large subunit: carB (ACM613_09625); carbamoyl-phosphate synthase small subunit: carA (ACM613_09630).
(3) Carbamoyl phosphate <=> L-Citrulline. Reaction R01398.
(4) L-Citrulline <=> N-(L-Arginino)succinate. Reaction R01954.
(5) N-(L-Arginino)succinate <=> L-Arginine. N-(L-Arginino)succinate <=> Fumarate + L-Arginine (R01086, EC 4.3.2.1). Catalysed by argininosuccinate lyase: argH (ACM613_01480).
(6) L-Arginine <=> CO2 + Ammonia. Reaction R13308.

Further reactions:
  3-Oxo-OPC8-CoA <=> OPC6-CoA. OPC6-CoA + Acetyl-CoA <=> CoA + 3-Oxo-OPC8-CoA (R07891, EC 2.3.1.16). Catalysed by acetyl-CoA acyltransferase: fadA (ACM613_04945), fadI (ACM613_07290).
  3-Oxo-OPC6-CoA <=> OPC4-CoA. OPC4-CoA + Acetyl-CoA <=> CoA + 3-Oxo-OPC6-CoA (R07895, EC 2.3.1.16). Catalysed by acetyl-CoA acyltransferase: fadA, fadI.
  3-Oxo-OPC4-CoA <=> (+)-7-Isojasmonic acid CoA. (+)-7-Isojasmonic acid CoA + Acetyl-CoA <=> CoA + 3-Oxo-OPC4-CoA (R07899, EC 2.3.1.16). Catalysed by acetyl-CoA acyltransferase: fadA, fadI.
  15-cis-Phytoene <=> all-trans-Phytofluene. 15-cis-Phytoene + Acceptor <=> all-trans-Phytofluene + Reduced acceptor (R09692, EC 1.3.99.28, 1.3.99.29, 1.3.99.31). Catalysed by phytoene desaturase: crtI (ACM613_00675).
  all-trans-Phytofluene <=> all-trans-zeta-Carotene. all-trans-Phytofluene + Acceptor <=> all-trans-zeta-Carotene + Reduced acceptor (R04787, EC 1.3.99.28, 1.3.99.29, 1.3.99.31). Catalysed by phytoene desaturase: crtI.
  all-trans-zeta-Carotene <=> all-trans-Neurosporene. all-trans-zeta-Carotene + Reduced acceptor + Oxygen <=> all-trans-Neurosporene + 2 H2O + Acceptor (R04798, EC 1.3.99.26, 1.3.99.28, 1.3.99.31). Catalysed by phytoene desaturase: crtI.
  all-trans-Neurosporene <=> Lycopene. all-trans-Neurosporene + Reduced acceptor + Oxygen <=> Lycopene + Acceptor + 2 H2O (R04800, EC 1.3.99.26, 1.3.99.31). Catalysed by phytoene desaturase: crtI.
  Acetyl-CoA <=> Acetoacetyl-CoA. 2 Acetyl-CoA <=> CoA + Acetoacetyl-CoA (R00238, EC 2.3.1.16, 2.3.1.9). Catalysed by acetyl-CoA C-acetyltransferase: ACM613_09230; acetyl-CoA acyltransferase: fadA, fadI.
  Glycine <=> L-Serine. 5,10-Methylenetetrahydrofolate + Glycine + H2O <=> Tetrahydrofolate + L-Serine (R00945, EC 2.1.2.1). Catalysed by glycine hydroxymethyltransferase: glyA (ACM613_06545).
  Glycine <=> Ammonia. Glycine + Tetrahydrofolate + NAD+ <=> 5,10-Methylenetetrahydrofolate + Ammonia + CO2 + NADH + H+ (R01221, EC 1.4.1.27). Catalysed by glycine cleavage system P protein (glycine dehydrogenase): gcvP (ACM613_00180); dihydrolipoyl dehydrogenase: lpdA (ACM613_05820); glycine cleavage system T protein (aminomethyltransferase): gcvT (ACM613_00190); glycine cleavage system H protein: gcvH (ACM613_00185).
  Demethylmenaquinol <=> Menaquinol. Demethylmenaquinol + S-Adenosyl-L-methionine <=> Menaquinol + S-Adenosyl-L-homocysteine (R09736, EC 2.1.1.163). Catalysed by demethylmenaquinone methyltransferase / 2-methoxy-6-polyprenyl-1,4-benzoquinol methylase: ubiE.
  D-Mannose 6-phosphate <=> D-Mannose 1-phosphate (R01818, EC 5.4.2.8). Catalysed by phosphomannomutase: ACM613_06965.
  Indoleglycerol phosphate <=> Indole. Indoleglycerol phosphate <=> Indole + D-Glyceraldehyde 3-phosphate (R02340, EC 4.2.1.20). Catalysed by tryptophan synthase alpha chain: trpA.
